Unassigned in an organism or community that the file does not name
Subsystem of Glutamicibacter_sp_S15_bc15_testmultiplegenomes (TheMEMOLab/SalmonMicrobialGenomeAtlas_SMGA), a genome-scale metabolic model of an organism or community that the file does not name. It holds 4 reactions and 10 genes.

1. Propinol Adenylate:Coa Ligase (AMP-Forming) Ec:6.2.1.17 Ec:6.2.1.1 (r0220)
   Propinol adenylate + CoA ⇌ AMP + H+ + Propanoyl-CoA  (cytosol)
   Genes: Glutamicibacter_sp._S15_bc15__testmultiplegenomes.RAST.CDS.2217 or Glutamicibacter_sp._S15_bc15__testmultiplegenomes.RAST.CDS.782 or Glutamicibacter_sp._S15_bc15__testmultiplegenomes.RAST.CDS.3389 or Glutamicibacter_sp._S15_bc15__testmultiplegenomes.RAST.CDS.2228 or Glutamicibacter_sp._S15_bc15__testmultiplegenomes.RAST.CDS.2227 or Glutamicibacter_sp._S15_bc15__testmultiplegenomes.RAST.CDS.783 or Glutamicibacter_sp._S15_bc15__testmultiplegenomes.RAST.CDS.1829

2. ATP:(R)-Glycerate 3-Phosphotransferase Ec:2.7.1.31 (r0339)
   ATP + D-glycerate → 3-Phospho-D-glycerate + ADP + H+  (cytosol)
   Genes: Glutamicibacter_sp._S15_bc15__testmultiplegenomes.RAST.CDS.1560 or Glutamicibacter_sp._S15_bc15__testmultiplegenomes.RAST.CDS.334

3. Isocitrate:NADP+ Oxidoreductase (Decarboxylating) Ec:1.1.1.42 (r0422)
   Isocitrate + NADP+ ⇌ oxalatosuccinate(3-) + H+ + NADPH  (cytosol)
   Genes: Glutamicibacter_sp._S15_bc15__testmultiplegenomes.RAST.CDS.1191

4. Oxalosuccinate:NADP+ Oxidoreductase (Decarboxylating) Ec:1.1.1.42 (r0082)
   oxalatosuccinate(3-) + H+ → 2-Oxoglutarate + CO2  (cytosol)
   Genes: Glutamicibacter_sp._S15_bc15__testmultiplegenomes.RAST.CDS.1191